Phenylalanine metabolism - Burkholderia cenocepacia DWS 37E-2
KEGG pathway bcew00360
Organism: Burkholderia cenocepacia DWS 37E-2 (Prokaryotes > Bacteria > Betaproteobacteria > Burkholderia)
Projected from a reference pathway through KEGG orthologs, so not all of it need apply to this organism.
Only part of this genome's gene assignments is listed here.
Class: Metabolism > Amino acid metabolism

Trans-cinnamate degradation, trans-cinnamate => acetyl-CoA (module M00545, complete in this genome):
(1) trans-Cinnamate => cis-3-(3-Carboxyethenyl)-3,5-cyclohexadiene-1,2-diol. trans-Cinnamate + Oxygen + NADH + H+ <=> cis-3-(3-Carboxyethenyl)-3,5-cyclohexadiene-1,2-diol + NAD+ (R06783, EC 1.14.12.19). Catalysed by 3-phenylpropionate/trans-cinnamate dioxygenase ferredoxin reductase component: DM40_4670; 3-phenylpropionate/trans-cinnamate dioxygenase ferredoxin component: DM40_4682.
(2) cis-3-(3-Carboxyethenyl)-3,5-cyclohexadiene-1,2-diol => trans-2,3-Dihydroxycinnamate. Reaction R06785.
(3) From the substrate of step 1: trans-Cinnamate => trans-3-Hydroxycinnamate. Reaction R06781.
(4) trans-3-Hydroxycinnamate => trans-2,3-Dihydroxycinnamate. trans-3-Hydroxycinnamate + Oxygen + NADH + H+ <=> trans-2,3-Dihydroxycinnamate + H2O + NAD+ (R06787, EC 1.14.13.127). Catalysed by 3-(3-hydroxy-phenyl)propionate hydroxylase: DM40_1483, mhpA (DM40_5004), DM40_5334.
(5) trans-2,3-Dihydroxycinnamate => 2-Hydroxy-6-ketononatrienedioate. trans-2,3-Dihydroxycinnamate + Oxygen <=> 2-Hydroxy-6-ketononatrienedioate (R06788, EC 1.13.11.16). Catalysed by 2,3-dihydroxyphenylpropionate 1,2-dioxygenase: mhpB (DM40_5003).
(6) 2-Hydroxy-6-ketononatrienedioate => 2-Hydroxy-2,4-pentadienoate. 2-Hydroxy-6-ketononatrienedioate + H2O <=> 2-Hydroxy-2,4-pentadienoate + Fumarate (R06789, EC 3.7.1.14). Catalysed by 2-hydroxy-6-oxonona-2,4-dienedioate hydrolase: mhpC (DM40_4998).
(7) 2-Hydroxy-2,4-pentadienoate => 4-Hydroxy-2-oxopentanoate. 2-Hydroxy-2,4-pentadienoate + H2O <=> 4-Hydroxy-2-oxopentanoate (R02601, EC 4.2.1.80). Catalysed by 2-keto-4-pentenoate hydratase: mhpD (DM40_5002).
(8) 4-Hydroxy-2-oxopentanoate => Acetaldehyde. Acetaldehyde + Pyruvate <=> 4-Hydroxy-2-oxopentanoate (R00750, EC 4.1.3.39). Catalysed by 4-hydroxy 2-oxovalerate aldolase: dmpG (DM40_5000).
(9) Acetaldehyde <=> Acetyl-CoA. Acetaldehyde + CoA + NAD+ <=> Acetyl-CoA + NADH + H+ (R00228, EC 1.2.1.10). Catalysed by acetaldehyde dehydrogenase: DM40_5001.

Phenylacetate degradation, phenylaxetate => acetyl-CoA/succinyl-CoA (module M00878, partly present):
(1) Phenylacetic acid => Phenylacetyl-CoA. ATP + Phenylacetic acid + CoA <=> AMP + Diphosphate + Phenylacetyl-CoA (R02539, EC 6.2.1.30). Catalysed by phenylacetate-CoA ligase: paaF (DM40_1242), DM40_4001, paaF (DM40_4541).
(2) Phenylacetyl-CoA => 2-(1,2-Epoxy-1,2-dihydrophenyl)acetyl-CoA. Phenylacetyl-CoA + Oxygen + NADPH + H+ <=> 2-(1,2-Epoxy-1,2-dihydrophenyl)acetyl-CoA + H2O + NADP+ (R09838, EC 1.14.13.149). Catalysed by ring-1,2-phenylacetyl-CoA epoxidase subunit PaaA: DM40_1042; ring-1,2-phenylacetyl-CoA epoxidase subunit PaaB: DM40_1041; ring-1,2-phenylacetyl-CoA epoxidase subunit PaaC: DM40_1040; ring-1,2-phenylacetyl-CoA epoxidase subunit PaaD: paaJ (DM40_1039); ring-1,2-phenylacetyl-CoA epoxidase subunit PaaE: DM40_1038.
(3) 2-(1,2-Epoxy-1,2-dihydrophenyl)acetyl-CoA <=> 2-Oxepin-2(3H)-ylideneacetyl-CoA (R09837, EC 5.3.3.18). Catalysed by 2-(1,2-epoxy-1,2-dihydrophenyl)acetyl-CoA isomerase: paaB (DM40_1244).
(4) 2-Oxepin-2(3H)-ylideneacetyl-CoA => 3-Oxo-5,6-dehydrosuberyl-CoA semialdehyde. Reaction R09836.
(5) 3-Oxo-5,6-dehydrosuberyl-CoA semialdehyde => 3-Oxo-5,6-dehydrosuberyl-CoA. Reaction R09820.
(6) 3-Oxo-5,6-dehydrosuberyl-CoA => 5-Carboxy-2-pentenoyl-CoA. 3-Oxo-5,6-dehydrosuberyl-CoA + CoA <=> 5-Carboxy-2-pentenoyl-CoA + Acetyl-CoA (R09839, EC 2.3.1.223). Catalysed by 2-(1,2-epoxy-1,2-dihydrophenyl)acetyl-CoA isomerase: paaB.
(7) 5-Carboxy-2-pentenoyl-CoA => (3S)-3-Hydroxyadipyl-CoA. 5-Carboxy-2-pentenoyl-CoA + H2O <=> (3S)-3-Hydroxyadipyl-CoA (R06942, EC 4.2.1.17). Catalysed by enoyl-CoA hydratase: DM40_1247.
(8) (3S)-3-Hydroxyadipyl-CoA => 3-Oxoadipyl-CoA. (3S)-3-Hydroxyadipyl-CoA + NAD+ <=> 3-Oxoadipyl-CoA + NADH + H+ (R06941, EC 1.1.1.157). Catalysed by 3-hydroxybutyryl-CoA dehydrogenase: DM40_4542, DM40_5297.
(9) 3-Oxoadipyl-CoA => Succinyl-CoA. Reaction R00829.

Further reactions:
  3-(2,3-Dihydroxyphenyl)propanoate => 2-Hydroxy-6-oxonona-2,4-diene-1,9-dioate. 3-(2,3-Dihydroxyphenyl)propanoate + Oxygen <=> 2-Hydroxy-6-oxonona-2,4-diene-1,9-dioate (R04376, EC 1.13.11.16). Catalysed by 2,3-dihydroxyphenylpropionate 1,2-dioxygenase: mhpB.
  2-Hydroxy-6-oxonona-2,4-diene-1,9-dioate => Succinate + 2-Hydroxy-2,4-pentadienoate. 2-Hydroxy-2,4-pentadienoate + Succinate <=> 2-Hydroxy-6-oxonona-2,4-diene-1,9-dioate + H2O (R02603, EC 3.7.1.14). Catalysed by 2-hydroxy-6-oxonona-2,4-dienedioate hydrolase: mhpC.
  3-(3-Hydroxyphenyl)propanoic acid => 3-(2,3-Dihydroxyphenyl)propanoate. 3-(3-Hydroxyphenyl)propanoic acid + Oxygen + NADH + H+ <=> 3-(2,3-Dihydroxyphenyl)propanoate + H2O + NAD+ (R06786, EC 1.14.13.127). Catalysed by 3-(3-hydroxy-phenyl)propionate hydroxylase: DM40_1483, mhpA, DM40_5334.
  Phenylpropanoate => cis-3-(Carboxy-ethyl)-3,5-cyclo-hexadiene-1,2-diol. Phenylpropanoate + Oxygen + NADH + H+ <=> cis-3-(Carboxy-ethyl)-3,5-cyclo-hexadiene-1,2-diol + NAD+ (R06782, EC 1.14.12.19). Catalysed by 3-phenylpropionate/trans-cinnamate dioxygenase ferredoxin reductase component: DM40_4670; 3-phenylpropionate/trans-cinnamate dioxygenase ferredoxin component: DM40_4682.
  Phenylacetyl-CoA => Phenylacetic acid. Phenylacetyl-CoA + H2O <=> Phenylacetic acid + CoA (R09840, EC 3.1.2.-). Catalysed by acyl-CoA thioesterase: paaD (DM40_1243).
  Phenyllactate <=> Phenylpyruvate. Phenyllactate + NAD+ <=> Phenylpyruvate + NADH + H+ (R01370, EC 1.1.1.237). Catalysed by hydroxycarboxylate dehydrogenase B: DM40_4867.
  Phenylpyruvate <=> L-Phenylalanine. L-Phenylalanine + 2-Oxoglutarate <=> Phenylpyruvate + L-Glutamate (R00694, EC 2.6.1.57, 2.6.1.9). Catalysed by histidinol-phosphate aminotransferase: hisC (DM40_1143), hisC (DM40_407); aromatic-amino-acid transaminase: tyrB (DM40_2805), DM40_2856, DM40_4344.
  D-Phenylalanine => Phenylpyruvate. D-Phenylalanine + H2O + Quinone <=> Phenylpyruvate + Ammonia + Hydroquinone (R01374, EC 1.4.5.1). Catalysed by D-amino-acid dehydrogenase: DM40_1725.
  Phenylpyruvate => 2-Hydroxyphenylacetate. Phenylpyruvate + Oxygen <=> 2-Hydroxyphenylacetate + CO2 (R01372, EC 1.13.11.27). Catalysed by 4-hydroxyphenylpyruvate dioxygenase: hppD (DM40_1033), DM40_4386.
  Phenylacetaldehyde <=> Phenylacetic acid. Phenylacetaldehyde + NAD+ + H2O <=> Phenylacetic acid + NADH + H+ (R02536, EC 1.2.1.39). Catalysed by phenylacetaldehyde dehydrogenase: feaB (DM40_4738).
  D-Phenylalanine <=> Phenylpyruvate. D-Phenylalanine + 2-Oxoglutarate <=> Phenylpyruvate + D-Glutamate (R01582, EC 2.6.1.21). Catalysed by D-alanine transaminase: DM40_492.
  2-Phenylacetamide => Phenylacetic acid. 2-Phenylacetamide + H2O <=> Phenylacetic acid + Ammonia (R02540, EC 3.5.1.4). Catalysed by amidase: DM40_3628, DM40_4662, DM40_5601, DM40_980.
  L-Phenylalanine => 2-Phenylacetamide. L-Phenylalanine + Oxygen <=> 2-Phenylacetamide + CO2 (R00698, EC 1.11.1.21). Catalysed by catalase-peroxidase: katG (DM40_1418).
  L-Phenylalanine => L-Tyrosine. Tetrahydrobiopterin + L-Phenylalanine + Oxygen <=> Dihydrobiopterin + L-Tyrosine + H2O (R01795, EC 1.14.16.1). Catalysed by phenylalanine-4-hydroxylase: phhA (DM40_855).
  Phenyllactate <=> Phenylpyruvate. Phenyllactate + NADP+ <=> Phenylpyruvate + NADPH + H+ (R01371, EC 1.1.1.237). Catalysed by hydroxycarboxylate dehydrogenase B: DM40_4867.

Modules complete in this genome:
  Trans-cinnamate degradation, trans-cinnamate => acetyl-CoA (M00545)
